model_modified (SysBioChalmers/EnzymeConstrained_humanModels): Fructose and mannose metabolism
Organism: Homo sapiens
12 reactions and 21 genes.

1. HMR_4315, EC 1.1.1.14
   D-glucitol + NAD+ <-> fructose + H+ + NADH  (cytosol)
   Genes: SORD

2. HMR_4319, EC 2.7.1.1
   ATP + fructose -> ADP + fructose-6-phosphate  (cytosol)
   Genes: HKDC1 or HK2

3. HMR_4297, EC 2.7.1.105
   ATP + fructose-6-phosphate -> ADP + fructose-2,6-bisphosphate  (cytosol)
   Genes: PFKFB4 or PFKFB2 or PFKFB1 or PFKFB3

4. HMR_4383, EC 5.3.1.8
   fructose-6-phosphate <-> mannose-6-phosphate  (cytosol)
   Genes: MPI

5. HMR_4385, EC 5.4.2.8
   mannose-6-phosphate -> mannose-1-phosphate  (cytosol)
   Genes: POLR3H or PMM1 or PMM2

6. HMR_4386, EC 2.7.7.22, 2.7.7.13
   GDP + mannose-1-phosphate -> GDP-mannose + Pi  (cytosol)
   Genes: GMPPA or RNF123 or GMPPB or AMIGO3

7. HMR_4399, EC 4.2.1.47
   GDP-mannose -> GDP-4-dehydro-6-deoxy-D-mannose + H2O  (cytosol)
   Genes: GMDS

8. HMR_4400, EC 1.1.1.271
   GDP-4-dehydro-6-deoxy-D-mannose + H+ + NADH -> GDP-L-fucose + NAD+  (cytosol)
   Genes: GFUS

9. HMR_4401, EC 2.7.7.30
   GDP-L-fucose + PPi <-> GTP + L-fucose-1-phosphate  (cytosol)
   Genes: FPGT

10. HMR_4402, EC 2.7.1.52
   6-deoxy-L-galactose + ATP <-> ADP + L-fucose-1-phosphate  (cytosol)
   Genes: FCSK

11. HMR_4387, EC 2.7.7.13
   GTP + mannose-1-phosphate -> GDP-mannose + PPi  (cytosol)
   Genes: GMPPA or GMPPB

12. HMR_4316, EC 1.1.1.21
   D-glucitol + NADP+ <-> glucose + H+ + NADPH  (cytosol)
   Genes: AKR1B1 or AKR1B10